L-citrulline biosynthesis in an organism or community that the file does not name
Subsystem of filtered-Reactions.tbl (DriesClose/Validation-PaRMMoSaHN), a genome-scale metabolic model of an organism or community that the file does not name. It holds 6 reactions and 5 genes.

reaction | equation | compartment | EC | gene rule | PMID
rxn00189_c0: L-Glutamine amidohydrolase | H2O + L-Glutamine -> NH3 + L-Glutamate | cytosol | 3.5.1.38, 3.5.1.2 | (EGBHEG_09965 or EGBHEG_20295) and EGBHEG_11540 | -
rxn00179_c0: ATP:L-glutamate 5-phosphotransferase | ATP + L-Glutamate <-> ADP + L-Glutamyl 5-phosphate | cytosol | 2.7.2.11 | EGBHEG_23025 | -
rxn02373_c0: L-glutamate-5-semialdehyde:NADP+ 5-oxidoreductase (phosphorylating) | H+ + NADPH + L-Glutamyl 5-phosphate -> Phosphate + NADP + L-Glutamate5-semialdehyde | cytosol | 1.2.1.41 | EGBHEG_23020 | -
rxn01019_c0: Carbamoyl-phosphate:L-ornithine carbamoyltransferase | Carbamoylphosphate + Ornithine -> Phosphate + H+ + Citrulline | cytosol | 2.1.3.3 | - | -
rxn01153_c0: D-Glutamine amidohydrolase | H2O + D-Glutamine -> NH3 + D-Glutamate | cytosol | 3.5.1.38, 3.5.1.2 | (EGBHEG_09965 or EGBHEG_20295) and EGBHEG_11540 | -
rxn02990_c0: (S)-4-Amino-5-oxopentanoate:NADP+ 5-oxidoreductase | NADPH + L-Glutamyl 1-phosphate -> Phosphate + NADP + L-Glutamate1-semialdehyde | cytosol | 1.2.1.41 | EGBHEG_23020 | -

Genes: EGBHEG_23025, EGBHEG_09965, EGBHEG_20295, EGBHEG_11540, EGBHEG_23020